AGORA2 Bifidobacterium pseudocatenulatum DSM 20438: Pentose phosphate pathway
Organism: Bifidobacterium pseudocatenulatum DSM 20438
19 reactions and 17 genes.

1. Deoxyribokinase (DRBK), EC 2.7.1.15
   ATP + 2-deoxy-D-ribose → 2-deoxy-D-ribose 5-phosphate(2-) + ADP + H+  (cytosol)
   Genes: 547043.6.peg.1611

2. Sedoheptulose 1,7-bisphosphate D-glyceraldehyde-3-phosphate-lyase (FBA3), EC 4.1.2.13
   Sedoheptulose 1,7-bisphosphate ⇌ Dihydroxyacetone phosphate + D-Erythrose 4-phosphate  (cytosol)
   Genes: 547043.6.peg.1528

3. Transaldolase (TALA), EC 2.2.1.2
   Glyceraldehyde 3-phosphate + Sedoheptulose 7-phosphate ⇌ D-Erythrose 4-phosphate + D-Fructose 6-phosphate  (cytosol)
   Genes: 547043.6.peg.1232

4. Transketolase (TKT2), EC 2.2.1.1
   D-Erythrose 4-phosphate + D-xylulose 5-phosphate(2-) ⇌ D-Fructose 6-phosphate + Glyceraldehyde 3-phosphate  (cytosol)
   Genes: 547043.6.peg.1233

5. Transketolase (TKT1), EC 2.2.1.1
   alpha-D-Ribose 5-phosphate + D-xylulose 5-phosphate(2-) ⇌ Glyceraldehyde 3-phosphate + Sedoheptulose 7-phosphate  (cytosol)
   Genes: 547043.6.peg.1233

6. beta-D-Glucose-6-phosphateNADP+ 1-oxoreductase (G6PBDH), EC 1.1.1.49
   beta-D-glucose 6-phosphate + NADP+ ⇌ 6-phospho-D-glucono-1,5-lactone + H+ + NADPH  (cytosol)
   Genes: 547043.6.peg.991

7. 6-Phosphogluconolactonase (PGL), EC 3.1.1.31
   6-phospho-D-glucono-1,5-lactone + H2O → 6-Phospho-D-gluconate + H+  (cytosol)
   Genes: 547043.6.peg.993

8. Phosphogluconate Dehydrogenase (GND), EC 1.1.1.351, 1.1.1.44
   6-Phospho-D-gluconate + NADP+ → CO2 + NADPH + D-ribulose 5-phosphate(2-)  (cytosol)
   Genes: 547043.6.peg.424 or 547043.6.peg.988

9. Ribulose 5-Phosphate 3-Epimerase (RPE), EC 5.1.3.1
   D-ribulose 5-phosphate(2-) ⇌ D-xylulose 5-phosphate(2-)  (cytosol)
   Genes: 547043.6.peg.1275

10. D-Xylulose 5-phosphate D-glyceraldehyde-3-phosphate-lyase (XU5PG3PL), EC 4.1.2.22
   phosphate + D-xylulose 5-phosphate(2-) → Acetyl phosphate + Glyceraldehyde 3-phosphate + H2O  (cytosol)

11. Ribose-5-Phosphate Isomerase (RPI), EC 5.3.1.6
   alpha-D-Ribose 5-phosphate ⇌ D-ribulose 5-phosphate(2-)  (cytosol)
   Genes: 547043.6.peg.251

12. glucose 6-phosphate dehydrogenase (G6PDH2)
   D-Glucose 6-phosphate + NADP+ → 6-phospho-D-glucono-1,5-lactone + H+ + NADPH  (cytosol)
   Genes: 547043.6.peg.991

13. gluconokinase (GNK), EC 2.7.1.12
   ATP + D-gluconate → 6-Phospho-D-gluconate + ADP + H+  (cytosol)
   Genes: 547043.6.peg.422

14. Ribokinase (RBK), EC 2.7.1.15
   ATP + D-ribose → ADP + H+ + alpha-D-Ribose 5-phosphate  (cytosol)
   Genes: 547043.6.peg.1611

15. Phosphoribosylpyrophosphate Synthetase (PRPPS), EC 2.7.6.1
   ATP + alpha-D-Ribose 5-phosphate ⇌ AMP + H+ + 5-Phospho-alpha-D-ribose 1-diphosphate  (cytosol)
   Genes: 547043.6.peg.1291 or 547043.6.peg.1612

16. D-Ribulokinase (RBK_D), EC 2.7.1.47
   ATP + D-ribulose → ADP + H+ + D-ribulose 5-phosphate(2-)  (cytosol)
   Genes: 547043.6.peg.1680

17. L-ribulokinase (L-ribulose) (RBK_L1), EC 2.7.1.16
   ATP + L-Ribulose → ADP + H+ + L-Ribulose 5-phosphate  (cytosol)
   Genes: 547043.6.peg.1680

18. Xylitol Dehydrogenase (D-Xyulose-Forming) (XYLTD_Dr), EC 1.1.1.9
   NAD+ + xylitol ⇌ H+ + NADH + D-xylulose  (cytosol)
   Genes: 547043.6.peg.296

19. Xylulokinase (XYLK), EC 2.7.1.17
   ATP + D-xylulose → ADP + H+ + D-xylulose 5-phosphate(2-)  (cytosol)
   Genes: 547043.6.peg.150 or 547043.6.peg.169